One subsystem of AGORA 1.03 Lactobacillus coleohominis 101-4-CHN, a genome-scale metabolic model of Lactobacillus coleohominis 101-4-CHN: 3 reactions and 2 genes.

1. 6, 7-Dihydropteridine Reductase, EC 1.5.1.34
   6,7-dihydrobiopterin + H+ + NADH → NAD+ + 5,6,7,8-tetrahydrobiopterin  (cytosol)
   Genes: g.2455.peg.1029

2. GTP Cyclohydrolase I, EC 3.5.4.16
   GTP + H2O → 7,8-dihydroneopterin 3-triphosphate(4-) + Formate + H+  (cytosol)
   Genes: 575594.3.peg.1277

3. NADPH:6, 7-Dihydropteridine Oxidoreductase Ec:1.5.1.34
   6,7-dihydrobiopterin + H+ + NADPH → NADP+ + 5,6,7,8-tetrahydrobiopterin  (cytosol)
   Genes: g.2455.peg.1029

Subsystem: Tetrahydrobiopterin metabolism